One subsystem of Results_151006_Anaerobic_0.25_iMM904_NADcorrected_1127_FTHFLm (tlawrence3/Tasmanian-Devil), a genome-scale metabolic model of Saccharomyces cerevisiae S288C: 4 reactions and 2 genes.
The model file names no subsystems; reactions are grouped by the subsystem or pathway that their identifiers have in BiGG, VMH, KEGG or MetaCyc, so a group may be only a fragment of its pathway.

- 5 Amino 4 oxopentanoate [cytosol] <=> 5 Amino 4 oxopentanoate [mitochondrion]. 5 Aminolevulinate mitochondrial transport, no gene assigned.
- Protoporphyrinogen_IX [cytosol] <=> Protoporphyrinogen_IX [mitochondrion]. Protoporphyrinogen IX mitochondrial transport, no gene assigned.
- 3 O2 + 2 Protoporphyrinogen_IX => 6 H2O + 2 Protoporphyrin in the mitochondrion. Protoporphyrinogen oxidase  mitochondrial (EC 1.3.3.4), encoded by HEM14 [YER014W].
- Fe2 + Protoporphyrin => 2 H + Protoheme in the mitochondrion. Ferrochelatase  mitochondrial (EC 4.99.1.1), encoded by HEM15 [YOR176W].

Subsystem: Heme Biosynthesis